A KEGG organism pathway
Organism: Helicobacter pylori J99 (Prokaryotes > Bacteria > Campylobacterota > Helicobacter)
Genes are placed on KEGG's reference pathway by orthology. The organism may not use every step.

Interactions and regulation (reference wiring, genes placed by orthology)
Key: -> activation, -| inhibition, => induced expression, =| repressed expression, --- binding, -+- dissociation, ..> indirect effect, -/- lost interaction, ... state change.
Molybdate is linked to the complex of modC + modB + modA (relation type not given)
L-Cystine is linked to the complex of jhp_0874 [tcyB] + jhp_0875 [tcyA] (relation type not given)
Lipoprotein is linked to the complex of jhp_0167 [lolD] + jhp_0724 [lolC_E_F] (relation type not given)
Lipopolysaccharide is linked to the complex of jhp_0653 [lptB] + jhp_1391 [lptG] + jhp_1018 [lptF] (relation type not given)
Betaine/Choline/L-Proline is linked to jhp_0754 [proW] (relation type not given)
Betaine/Choline/L-Proline is linked to the complex of jhp_0758 [opuA] + jhp_0757 [opuC] (relation type not given)
D-Methionine is linked to the complex of jhp_1484 [metN] + jhp_1485 [metI] + jhp_1472 [metQ] (relation type not given)
Dipeptide/Heme/5-Aminolevulinate is linked to the complex of dppF + dppD + dppB + dppA (relation type not given)
Phospholipid is linked to the complex of jhp_1358 [mlaF] + jhp_1359 [mlaE] + jhp_1357 [mlaD] (relation type not given)

Genes
modA (jhp_0425): Molybdate ABC transporter, periplasmic-binding protein [K02020]
modB (jhp_0426): Molybdate ABC transporter, permease [K02018]
modC (jhp_0427): Molybdate ABC transporter, ATP-binding protein [K02017; EC 7.3.2.5]
jhp_0754: putative osmoprotection binding protein [K02001]
jhp_0757: putative osmoprotection binding protein [K05845, K05846]
jhp_0758: osmoprotection ATP-binding protein [K05847; EC 7.6.2.9]
jhp_1357: putative [K02067]
jhp_1359: putative [K02066]
jhp_1358: putative amino acid abc transporter, ATP-binding protein [K02065]
jhp_0875: putative AMINO ACID ABC TRANSPORTER, BINDING PROTEIN PRECURSOR [K02424]
jhp_0874: putative AMINO ACID ABC TRANSPORTER, PERMEASE PROTEIN [K10009]
jhp_1472: putative Outer membrane protein [K02073]
jhp_1485: ABC transporter, permease [K02072]
jhp_1484: abc transporter, ATP-binding protein [K02071]
dppA (jhp_0283): PERIPLASMIC DIPEPTIDE TRANSPORT SUBSTRATE-BINDING PROTEIN [K12368]
dppB (jhp_0284): DIPEPTIDE TRANSPORT SYSTEM PERMEASE PROTEIN [K12369]
dppD (jhp_0286): DIPEPTIDE TRANSPORT SYSTEM DIPEPTIDE TRANSPORT SYSTEM ATP-BINDING PROTEIN [K12371]
dppF (jhp_0287): DIPEPTIDE TRANSPORT SYSTEM ATP-BINDING PROTEIN [K12372]
jhp_1173: putative [K13893]
jhp_1172: putative Peptide ABC transporter, ATP-binding protein [K13894]
jhp_0236: ABC transporter, permease [K13895]
jhp_0235: ABC transporter, ATP-binding protein [K13896]
jhp_0724: putative [K09808]
jhp_0167: abc transporter, ATP-binding protein [K09810; EC 7.6.2.-]
jhp_1018: putative [K07091]
jhp_1391: putative [K11720]
jhp_0653: putative abc transporter, ATP-binding protein [K06861; EC 7.5.2.5]
jhp_0686: putative [K09811]
jhp_0685: putative abc transporter, ATP-binding protein [K09812]
msbA (jhp_0343): multi-drug resistance protein [K11085; EC 7.5.2.6]

Name of this pathway: ABC transporters - Helicobacter pylori J99
KEGG pathway hpj02010
Class: Environmental Information Processing > Membrane transport

The ATP-binding cassette (ABC) transporters form one of the largest known protein families, and are widespread in bacteria, archaea, and eukaryotes. They couple ATP hydrolysis to active transport of a wide variety of substrates such as ions, sugars, lipids, sterols, peptides, proteins, and drugs. The structure of a prokaryotic ABC transporter usually consists of three components; typically two integral membrane proteins each having six transmembrane segments, two peripheral proteins that bind and hydrolyze ATP, and a periplasmic (or lipoprotein) substrate-binding protein. Many of the genes for the three components form operons as in fact observed in many bacterial and archaeal genomes. On the other hand, in a typical eukaryotic ABC transporter, the membrane spanning protein and the ATP-binding protein are fused, forming a multi-domain protein with the membrane-spanning domain (MSD) and the nucleotide-binding domain (NBD).
